# Phosphatidylcholine Biosynthesis PC(14:1(9Z)/20:3(8Z,11Z,14Z)) (SMP0086775, PW087794)

Organism: Rattus norvegicus
Category: Metabolite Pathway / Metabolic

## Description
Phosphatidylcholines (PC) are a class of phospholipids that incorporate a phosphocholine headgroup into a diacylglycerol backbone. They are the most abundant phospholipid in eukaryotic cell membranes and has both structural and signalling roles. In eukaryotes, there exist two phosphatidylcholine biosynthesis pathways: the Kennedy pathway and the methylation pathway. The Kennedy pathway begins with the direct phosphorylation of free choline into phosphocholine followed by conversion into CDP-choline and subsequently phosphatidylcholine. It is the major synthesis route in animals. The methylation pathway involves the 3 successive methylations of phosphatidylethanolamine to form phosphatidylcholine. The first reaction of the Kennedy pathway involves the cytosol-localized enzyme choline/ethanolamine kinase catalyzing the conversion of choline into phosphocholine. Second, choline-phosphate cytidylyltransferase, localized to the endoplasmic reticulum membrane, catalyzes the conversion of phosphocholine to CDP-choline. Last, choline/ethanolaminephosphotransferase catalyzes phosphatidylcholine biosynthesis from CDP-choline. It requires either magnesium or manganese ions as cofactors. A parallel Kennedy pathway forms phosphatidylethanolamine from ethanolamine - the only difference being a different enzyme, ethanolamine-phosphate cytidylyltransferase, catalyzing the second step. Phosphatidylethanolamine is also synthesized from phosphatidylserine in the mitochondrial membrane by phosphatidylserine decarboxylase. Phosphatidylethanolamine funnels into the methylation pathway in which phosphatidylethanolamine N-methyltransferase (PEMT) then catalyzes three sequential N-methylation steps to convert phosphatidylethanolamine to phosphatidylcholine. PEMT uses S-adenosyl-L-methionine as a methyl donor.

## Steps
1. PS(14:1(9Z)/20:3(8Z,11Z,14Z)) => PE(14:1(9Z)/20:3(8Z,11Z,14Z)) + Carbon dioxide; catalyst: Phosphatidylserine decarboxylase proenzyme, mitochondrial (Pisd)
2. Transport: PE(14:1(9Z)/20:3(8Z,11Z,14Z)) [Endoplasmic Reticulum Membrane] => PE(14:1(9Z)/20:3(8Z,11Z,14Z)) [Mitochondrial membrane]
3. Transport: PE(14:1(9Z)/20:3(8Z,11Z,14Z)) [Mitochondrial Inner Membrane] => PE(14:1(9Z)/20:3(8Z,11Z,14Z)) [Mitochondrial membrane]
4. PE(14:1(9Z)/20:3(8Z,11Z,14Z)) + S-Adenosylmethionine => S-Adenosylhomocysteine + PE-NMe(14:1(9Z)/20:3(8Z,11Z,14Z)); catalyst: Phosphatidylethanolamine N-methyltransferase (Pemt)
5. PE-NMe(14:1(9Z)/20:3(8Z,11Z,14Z)) + S-Adenosylmethionine => S-Adenosylhomocysteine + PE-NMe2(14:1(9Z)/20:3(8Z,11Z,14Z)); catalyst: Phosphatidylethanolamine N-methyltransferase (Pemt); EC 2.1.1.71
6. PE-NMe2(14:1(9Z)/20:3(8Z,11Z,14Z)) + S-Adenosylmethionine => S-Adenosylhomocysteine + PC(14:1(9Z)/20:3(8Z,11Z,14Z)); catalyst: Phosphatidylethanolamine N-methyltransferase (Pemt); EC 2.1.1.71
7. Transport: PC(14:1(9Z)/20:3(8Z,11Z,14Z)) [Endoplasmic Reticulum Membrane] => PC(14:1(9Z)/20:3(8Z,11Z,14Z)) [Mitochondrial membrane]
8. Ethanolamine + Adenosine triphosphate => Adenosine diphosphate + Hydrogen Ion + O-Phosphoethanolamine; catalyst: Choline/ethanolamine kinase (Chka); EC 2.7.1.82
9. Cytidine triphosphate + O-Phosphoethanolamine => CDP-Ethanolamine + Pyrophosphate; catalyst: Ethanolamine-phosphate cytidylyltransferase (Pcyt2); EC 2.7.7.14
10. DG(14:1(9Z)/20:3(8Z,11Z,14Z)/0:0) + CDP-Ethanolamine => Cytidine monophosphate + PE(14:1(9Z)/20:3(8Z,11Z,14Z)); catalyst: Cholinephosphotransferase 1 (Chpt1)
11. Choline + Adenosine triphosphate => Adenosine diphosphate + Phosphorylcholine; catalyst: Choline/ethanolamine kinase (Chka)
12. Cytidine triphosphate + Phosphorylcholine => CDP-Choline + Pyrophosphate; catalyst: Choline-phosphate cytidylyltransferase (Pcyt1a); EC 2.7.7.15
13. DG(14:1(9Z)/20:3(8Z,11Z,14Z)/0:0) + CDP-Choline => Cytidine monophosphate + Hydrogen Ion + PC(14:1(9Z)/20:3(8Z,11Z,14Z)); catalyst: Cholinephosphotransferase 1 (Chpt1)

## Proteins
Phosphatidylethanolamine N-methyltransferase (Pemt, Q08388); Phosphatidylserine decarboxylase proenzyme, mitochondrial (Pisd, D3ZAW2); Choline-phosphate cytidylyltransferase A (Pcyt1a, P19836); Ethanolamine-phosphate cytidylyltransferase (Pcyt2, O88637); Choline kinase alpha (Chka, Q01134); Cholinephosphotransferase 1 (Chpt1, Q66H21)

## Metabolites
Adenosine diphosphate; Adenosine triphosphate; CDP-Choline; CDP-Ethanolamine; Carbon dioxide; Choline; Cytidine monophosphate; Cytidine triphosphate; DG(14:1(9Z)/20:3(8Z,11Z,14Z)/0:0); Ethanolamine; Hydrogen Ion; O-Phosphoethanolamine; PC(14:1(9Z)/20:3(8Z,11Z,14Z)); PE(14:1(9Z)/20:3(8Z,11Z,14Z)); PE-NMe(14:1(9Z)/20:3(8Z,11Z,14Z)); PE-NMe2(14:1(9Z)/20:3(8Z,11Z,14Z)); PS(14:1(9Z)/20:3(8Z,11Z,14Z)); Phosphorylcholine; Pyrophosphate; S-Adenosylhomocysteine; S-Adenosylmethionine

## References
PMID 10493918, PMID 15489334, PMID 22673903, PMID 2166941, PMID 8381041